AGORA2 Escherichia coli PA41: Tyrosine metabolism
Organism: Escherichia coli PA41
5 reactions and 6 genes.

1. Arogenate dehydrogenase (NAD+), EC 1.3.1.43
   L-Arogenate + NAD+ <-> CO2 + NADH + L-tyrosine  (cytosol)
   Genes: 1005509.3.3382_10_23.peg

2. 2-iminoacetate synthase
   S-Adenosyl-L-methionine + NADPH + L-tyrosine <-> 5-Deoxyadenosine + H+ + Iminoglycine + L-methionine + NADP+ + p-Cresol  (cytosol)
   Genes: 1005509.3.4860.peg

3. Tyrosine Transaminase, EC 2.6.1.1, 2.6.1.5, 2.6.1.57, 2.6.1.9
   2-Oxoglutarate + L-tyrosine <-> 3-(4-hydroxyphenyl)pyruvate + L-glutamate  (cytosol)
   Genes: 1005509.3.1124_16_21.peg or 1005509.3.1124_16_21.peg or 1005509.3.2680_20.peg or 1005509.3.4946_16.peg

4. prephenate dehydrogenase, EC 1.3.1.12
   NAD+ + Prephenate -> 3-(4-hydroxyphenyl)pyruvate + CO2 + NADH  (cytosol)
   Genes: 1005509.3.3382_10_23.peg

5. PrephenateNADP+ oxidoreductase(decarboxylating), EC 1.3.1.13
   NADP+ + Prephenate -> 3-(4-hydroxyphenyl)pyruvate + CO2 + NADPH  (cytosol)
   Genes: BF00_RS09415